# Cardiolipin Biosynthesis CL(i-12:0/i-18:0/i-24:0/a-21:0)[rac] (SMP0462490, PW481350)

Organism: Homo sapiens
Category: Metabolite Pathway / Metabolic

## Summary
Cardiolipin (CL) is an important component of the inner mitochondrial membrane where it constitutes about 20% of the total lipid composition. It is essential for the optimal function of numerous enzymes that are involved in mitochondrial energy metabolism (Wikipedia). Cardiolipin biosynthesis occurs mainly in the mitochondria, but there also exists an alternative synthesis route for CDP-diacylglycerol that takes place in the endoplasmic reticulum. This second route may supplement this pathway. All membrane-localized enzymes are coloured dark green in the image. First, dihydroxyacetone phosphate (or glycerone phosphate) from glycolysis is used by the cytosolic enzyme glycerol-3-phosphate dehydrogenase [NAD(+)] to synthesize sn-glycerol 3-phosphate. Second, the mitochondrial outer membrane enzyme glycerol-3-phosphate acyltransferase esterifies an acyl-group to the sn-1 position of sn-glycerol 3-phosphate to form 1-acyl-sn-glycerol 3-phosphate (lysophosphatidic acid or LPA). Third, the enzyme 1-acyl-sn-glycerol-3-phosphate acyltransferase converts LPA into phosphatidic acid (PA or 1,2-diacyl-sn-glycerol 3-phosphate) by esterifying an acyl-group to the sn-2 position of the glycerol backbone. PA is then transferred to the inner mitochondrial membrane to continue cardiolipin synthesis. Fourth, magnesium-dependent phosphatidate cytidylyltransferase catalyzes the conversion of PA into CDP-diacylglycerol. Fifth, CDP-diacylglycerol--glycerol-3-phosphate 3-phosphatidyltransferase synthesizes phosphatidylglycerophosphate (PGP). Sixth, phosphatidylglycerophosphatase and protein-tyrosine phosphatase dephosphorylates PGP to form phosphatidylglycerol (PG). Last, cardiolipin synthase catalyzes the synthesis of cardiolipin by transferring a phosphatidyl group from a second CDP-diacylglycerol to PG. It requires a divalent metal cation cofactor.

## Proteins
Glycerol-3-phosphate dehydrogenase [NAD(+)], cytoplasmic (GPD1, P21695); 1-Acyl-sn-glycerol-3-phosphate acyltransferase epsilon (AGPAT5, Q9NUQ2); Phosphatidate cytidylyltransferase 2 (CDS2, O95674); CDP-diacylglycerol--glycerol-3-phosphate 3-phosphatidyltransferase, mitochondrial (PGS1, Q32NB8); Phosphatidylglycerophosphatase and protein-tyrosine phosphatase 1 (PTPMT1, Q8WUK0); Cardiolipin synthase (CRLS1, Q9UJA2); Glycerol-3-phosphate acyltransferase

## Genes in the diagram
GPAM

## Metabolites
CDP-DG(i-12:0/i-18:0); CDP-DG(i-24:0/a-21:0); Coenzyme A; Cytidine monophosphate; Cytidine triphosphate; Dihydroxyacetone phosphate; Glycerol 3-phosphate; Hydrogen Ion; Isododecanoyl-CoA; Isooctadecanoyl-CoA; LysoPA(i-12:0/0:0); NAD; NADH; PA(i-12:0/i-18:0); PG(16:0/16:0); PGP(i-12:0/i-18:0); Phosphate; Pyrophosphate; Water

## Reactions among these elements
1. Dihydroxyacetone phosphate + NADH => Glycerol 3-phosphate + NAD; enzyme: Glycerol-3-phosphate dehydrogenase [NAD(+)], cytoplasmic (GPD1)
2. Isododecanoyl-CoA + Glycerol 3-phosphate => Coenzyme A + LysoPA(i-12:0/0:0); enzyme: Glycerol-3-phosphate acyltransferase (GPAM)
3. LysoPA(i-12:0/0:0) + Isooctadecanoyl-CoA => PA(i-12:0/i-18:0) + Coenzyme A; enzyme: 1-Acyl-sn-glycerol-3-phosphate acyltransferase epsilon (AGPAT5)
4. Cytidine triphosphate + PA(i-12:0/i-18:0) => Pyrophosphate + CDP-DG(i-12:0/i-18:0); enzyme: Phosphatidate cytidylyltransferase 2 (CDS2)
5. CDP-DG(i-12:0/i-18:0) + Glycerol 3-phosphate => PGP(i-12:0/i-18:0) + Cytidine monophosphate; enzyme: CDP-diacylglycerol--glycerol-3-phosphate 3-phosphatidyltransferase, mitochondrial (PGS1)

## References
PMID 16678169, PMID 21173190, PMID 22409430, PMID 18238778, PMID 16460752, PMID 24549054, PMID 7772607, PMID 14702039, PMID 17974005